Histidine metabolism in Clostridium disporicum 2789STDY5834856
Subsystem of EMBL GEMs Clostridium disporicum 2789STDY5834856, a genome-scale metabolic model of Clostridium disporicum 2789STDY5834856. It holds 4 reactions and 4 genes.
The model file names no subsystems; reactions are grouped by the subsystem or pathway that their identifiers have in BiGG, VMH, KEGG or MetaCyc, so a group may be only a fragment of its pathway.

- L-Histidine -> Ammonium + Urocanate in the cytosol. Histidase r (EC 4.3.1.3), encoded by WP_055262897.1.
- H2O + Urocanate -> 4-Imidazolone-5-propanoate in the cytosol. Urocanase (EC 4.2.1.49), encoded by WP_055262905.1.
- H2O + 4-Imidazolone-5-propanoate -> H+ + N-Formimidoyl-L-glutamate in the cytosol. Imidazolonepropionase (EC 3.5.2.7), encoded by WP_055262901.1.
- ATP + Alpha-D-Ribose 5-phosphate <-> AMP + H+ + 5-Phospho-alpha-D-ribose 1-diphosphate in the cytosol. Phosphoribosylpyrophosphate synthetase (EC 2.7.6.1), encoded by WP_055265065.1.

Genes: WP_055262897.1, WP_055262901.1, WP_055265065.1, WP_055262905.1